pyrimidine deoxyribonucleotide phosphorylation in an organism or community that the file does not name
Subsystem of Generated by homology with MetaCyc database (JunGeng/Microbiota-D3), a genome-scale metabolic model of an organism or community that the file does not name. It holds 4 reactions and 3 genes.

- ATP + dTMP -> ADP + dTDP in the system. thymidylate kinase;dTMP kinase (EC 2.7.4.12, 2.7.4.13, 2.7.4.9), encoded by WP_004610850.1.
- ATP + dTDP -> ADP + dTTP in the system. dTDP kinase (EC 2.7.4.6), encoded by WP_004610092.1.
- ATP + dCMP -> ADP + dCDP in the system. dCMP kinase (EC 2.7.4.25, 2.7.4.14, 2.7.4.13), encoded by WP_004609143.1.
- ATP + dCDP -> ADP + dCTP in the system. dCDP kinase (EC 2.7.4.6), encoded by WP_004610092.1.